AGORA2 Lactococcus lactis subsp lactis CV56: Glutamate metabolism
Organism: Lactococcus lactis subsp lactis CV56
7 reactions and 9 genes.
Reactions are grouped by the subsystem they have in other AGORA2 strains.

reaction | equation | compartment | EC | gene rule | PMID
glutamate racemase | D-Glutamate ⇌ L-glutamate | cytoplasm | 5.1.1.3 | 929102.3.1293.peg or 929102.3.1294.peg | -
L-Alanine Transaminase | 2-Oxoglutarate + L-alanine ⇌ L-glutamate + Pyruvate | cytoplasm | 2.6.1.2 | 929102.3.145.peg | -
Glutamine Synthetase | ATP + L-glutamate + Ammonium → ADP + L-glutamine + H+ + phosphate | cytoplasm | 6.3.1.2 | 929102.3.2329_18.peg | -
L-Glutamate:NADP+ oxidoreductase (transaminating) | 2 L-glutamate + NADP+ ⇌ 2-Oxoglutarate + L-glutamine + H+ + NADPH | cytoplasm | 1.4.1.13 | CVCAS_RS06410 and CVCAS_RS06405 | -
glutamate synthase (NADH2) | 2-Oxoglutarate + L-glutamine + H+ + NADH → 2 L-glutamate + NAD+ | cytoplasm | 1.4.1.13 | 929102.3.1297_2.peg or 929102.3.1298_1.peg | -
Glutamate Decarboxylase | L-glutamate + H+ → 4-Aminobutanoate + CO2 | cytoplasm | 4.1.1.15 | CVCAS_RS06430 | -
1-pyrroline-5-carboxylate dehydrogenase | 1-Pyrroline-5-carboxylate + 2 H2O + NAD+ → L-glutamate + H+ + NADH | cytoplasm | 1.5.1.12 | - | -